One subsystem of AGORA2 Salmonella enterica subsp enterica serovar Enteritidis str CDC 2010K 1566, a genome-scale metabolic model of Salmonella enterica subsp enterica serovar Enteritidis str CDC 2010K 1566, version 2.01: 4 reactions and 4 genes.

1. Adenine Phosphoribosyltransferase, EC 2.4.2.7, 2.4.2.8
   Adenine + 5-Phospho-alpha-D-ribose 1-diphosphate → AMP + Diphosphate  (cytosol)
   Genes: SEEE1566_RS30035
   Rhea 16612; KEGG R00190; MetaNetX MNXR95482

2. Guanine Phosphoribosyltransferase, EC 2.4.2.22, 2.4.2.7, 2.4.2.8
   Guanine + 5-Phospho-alpha-D-ribose 1-diphosphate → GMP + Diphosphate  (cytosol)
   Genes: SEEE1566_RS38355 or SEEE1566_RS29215
   Rhea 25427; KEGG R01229; MetaNetX MNXR100409

3. Hypoxanthine Phosphoribosyltransferase (Hypoxanthine), EC 2.4.2.8
   Hypoxanthine + 5-Phospho-alpha-D-ribose 1-diphosphate → IMP + Diphosphate  (cytosol)
   Genes: SEEE1566_RS38355
   Rhea 17976; KEGG R01132; MetaNetX MNXR100752

4. uracil phosphoribosyltransferase, EC 2.4.2.9
   5-Phospho-alpha-D-ribose 1-diphosphate + uracil → Diphosphate + UMP  (cytosol)
   Genes: SEEE1566_RS37700 and unknown gene
   KEGG R00966; MetaNetX MNXR105142

Subsystem: Nucleotide salvage pathway